cyanidin 3,7-diglucoside polyacylation biosynthesis in an organism or community that the file does not name
Subsystem of Soybean_GSMM (LucianaMartins26/DielModels), a genome-scale metabolic model of an organism or community that the file does not name. It holds 3 reactions and 2 genes.
The model file names no subsystems; reactions are grouped by the subsystem or pathway that their identifiers have in BiGG, VMH, KEGG or MetaCyc, so a group may be only a fragment of its pathway.

1. cyanidin 3,7-diglucoside acyltransferase (RXN-15372_c)
   cyanidin 3,7-di-O-β-D-glucoside + 1-O-4-hydroxybenzoyl-β-D-glucose => cyanidin 3-O-glucoside-7-O-(6-O-(p-hydroxybenzoyl)-glucoside) + β-D-glucose  (cytosol)
   Genes: GN7V-48685 or GN7V-59737

2. cyanidin 3-glucoside 7-O-(6-O-(p-hydroxybenzoyl)-glucoside glucosyltransferase (RXN-15373_c)
   1-O-4-hydroxybenzoyl-β-D-glucose + cyanidin 3-O-glucoside-7-O-(6-O-(p-hydroxybenzoyl)-glucoside) => 4-Hydroxybenzoate + cyanidin 3-O-glucoside-7-O-(6-O-(4-O-(glucosyl)-oxybenzoyl)-glucoside) + H+  (cytosol)

3. cyanidin 3-O-glucoside-7-O-(6-O-(4-O-(glucosyl)-oxybenzoyl)-glucoside) acyltransferase (RXN-15374_c)
   1-O-4-hydroxybenzoyl-β-D-glucose + cyanidin 3-O-glucoside-7-O-(6-O-(4-O-(glucosyl)-oxybenzoyl)-glucoside) => cyanidin 3-O-glucoside-7-O-(6-O-(4-O-(6-O-(p-hydroxybenzoyl)-glucosyl)-oxybenzoyl)-glucoside) + β-D-glucose  (cytosol)
   Genes: GN7V-48685 or GN7V-59737

Genes: GN7V-48685, GN7V-59737